Generated by homology with MetaCyc database (JunGeng/Microbiota-D3): TCA cycle IV (2-oxoglutarate decarboxylase)
Organism: Odoribacter splanchnicus DSM 20712
3 reactions and 3 genes.

1. fumarase;fumarate hydratase;fumarase C;fumarase A;fumarase B, EC 4.2.1.2
   (S)-malate ⇌ fumarate + H2O  (system)
   Genes: CKW01_RS02645
   Rhea 12463; KEGG R01082

2. 2-oxoglutarate decarboxylase, EC 4.1.1.71
   2-oxoglutarate + H+ → CO2 + succinate semialdehyde  (system)
   Genes: menD
   Rhea 10525; KEGG R00272

3. malate dehydrogenase;malate dehydrogenase (NAD-linked);malate dehydrogenase (NAD), EC 1.1.1.37
   (S)-malate + NAD+ ⇌ NADH + oxaloacetate + H+  (system)
   Genes: mdh
   Rhea 21435; KEGG R00342